AGORA2 Streptococcus agalactiae MRI Z1 199: Vitamin B2 metabolism
Organism: Streptococcus agalactiae MRI Z1 199
13 reactions and 15 genes.

reaction | equation | compartment | EC | gene rule | PMID
3,4-Dihydroxy-2-butanone-4-phosphate synthase | D-ribulose 5-phosphate(2-) → 3,4-dihydroxy-2-butanone 4-phosphate + Formate + H+ | cytosol | 4.1.99.12 | 1154836.3.1684_6.peg | -
riboflavin synthase | 4-(1-D-Ribitylamino)-5-aminouracil + 3,4-dihydroxy-2-butanone 4-phosphate → 6,7-Dimethyl-8-(1-D-ribityl)lumazine + 2 H2O + phosphate | cytosol | 2.5.1.9 | 1154836.3.1685_8.peg | -
riboflavin synthase | 2 6,7-Dimethyl-8-(1-D-ribityl)lumazine → 4-(1-D-Ribitylamino)-5-aminouracil + Riboflavin | cytosol | 2.5.1.9 | 1154836.3.1683_10.peg | -
Riboflavin Kinase | ATP + Riboflavin → ADP + FMN + H+ | cytosol | 2.7.1.26 | 1154836.3.1928_19_17.peg | -
FMN Adenylyltransferase | ATP + FMN + H+ → FAD + Diphosphate | cytosol | 2.7.7.2 | 1154836.3.1928_19_17.peg | -
FMN reductase | FMN + H+ + NADH → Reduced FMN + NAD+ | cytosol | 1.5.1.29 | QOR44_RS05410 [WP_000673640.1] or QOR44_RS05405 [WP_000766628.1] | -
diaminohydroxyphosphoribosylaminopryrimidine deaminase (25drapp) | 2,5-Diamino-6-(ribosylamino)-4-(3H)-pyrimidinone 5-phosphate + H2O + H+ → 5-Amino-6-(5-phosphoribosylamino)uracil + Ammonium | cytosol | 3.5.4.26 | 1154836.3.1682_2_5.peg | -
5-amino-6-(5-phosphoribosylamino)uracil reductase | 5-Amino-6-(5-phosphoribosylamino)uracil + H+ + NADPH → 5-Amino-6-(5-phosphoribitylamino)uracil + NADP+ | cytosol | 1.1.1.193 | 1154836.3.1682_2_5.peg | -
pyrimidine phosphatase | 5-Amino-6-(5-phosphoribitylamino)uracil + H2O → 4-(1-D-Ribitylamino)-5-aminouracil + phosphate | cytosol | 3.1.3.- | - | -
GTP cyclohydrolase II | GTP + 3 H2O → 2,5-Diamino-6-hydroxy-4-(5-phosphoribosylamino)-pyrimidine + Formate + 2 H+ + Diphosphate | cytosol | 3.5.4.25 | 1154836.3.1684_6.peg | -
diaminohydroxyphosphoribosylaminopyrimidine deaminase | 2,5-Diamino-6-hydroxy-4-(5-phosphoribosylamino)-pyrimidine + H2O + H+ → 5-Amino-6-(5-phosphoribosylamino)uracil + Ammonium | cytosol | 3.5.4.26 | SAG0112_RS112305 and SAG0112_RS112305 | -
GTP diphosphokinase | ATP + GTP → AMP + Guanosine 3-diphosphate 5-triphosphate + H+ | cytosol | 2.7.6.5 | SAG0112_RS113135 or (SAG0112_RS114190 or SAG0112_RS117920 or WP_000449636.1 or WP_000061344.1 or QOR44_RS09180 [WP_000237872.1]) | -
5-Nucleotidase (dTMP) | H2O + NMN → phosphate + N-Ribosylnicotinamide | cytosol | 3.1.3.35, 3.1.3.5, 3.1.3.89 | SAG0112_RS117900 | -

Genes: 1154836.3.1682_2_5.peg, 1154836.3.1684_6.peg, SAG0112_RS112305, 1154836.3.1928_19_17.peg, QOR44_RS05410, QOR44_RS05405, SAG0112_RS113135, SAG0112_RS114190, SAG0112_RS117920, WP_000449636.1, WP_000061344.1, QOR44_RS09180, SAG0112_RS117900, 1154836.3.1685_8.peg, 1154836.3.1683_10.peg